One subsystem of Path2Models BMID000000141878, a genome-scale metabolic model of Vibrio cholerae serotype O1 (strain ATCC 39541 / Ogawa 395 / O395): 18 reactions and 18 genes.
The model assigns no subsystems; reactions are grouped by the KEGG pathway of their KEGG reaction, so a group may be only a fragment of its pathway. Arrows are two-way because the pipeline did not curate directions.

reaction | equation | compartment | EC | gene rule | PMID
Acetyl-CoA:acetyl-CoA C-acetyltransferase | CoA + acetoacetyl-CoA(4-) <=> 2 acetyl-CoA(4-) | intracellular | 2.3.1.16, 2.3.1.9 | VC0395_0630 | -
acetyl-CoA:propanoyl-CoA 2-C-acetyltransferase | CoA + 2-methylacetoacetyl-CoA(4-) <=> acetyl-CoA(4-) + propionyl-CoA(4-) | intracellular | 2.3.1.16, 2.3.1.9 | VC0395_A0564 or VC0395_A2533 | -
3-Hydroxyisopentyl-CoA hydro-lyase | H2O + 3-methylbut-2-enoyl-CoA <=> 3-hydroxyisovaleryl-CoA | intracellular | 4.2.1.17 | VC0395_A0565 or VC0395_A2534 | -
(2S,3S)-3-Hydroxy-2-methylbutanoyl-CoA hydro-liase | H2O + 2-methylbut-2-enoyl-CoA <=> (2S,3S)-3-hydroxy-2-methylbutanoyl-CoA(4-) | intracellular | 4.2.1.17 | VC0395_A0565 or VC0395_A2534 | -
(2S,3S)-3-hydroxy-2-methylbutanoyl-CoA:NAD+ oxidoreductase | H(+) + NADH(2-) + 2-methylacetoacetyl-CoA(4-) <=> (2S,3S)-3-hydroxy-2-methylbutanoyl-CoA(4-) + NAD(+) | intracellular | 1.1.1.178, 1.1.1.35 | VC0395_A0565 or VC0395_A2534 | -
enzyme N6-(dihydrolipoyl)lysine:NAD+ oxidoreductase | H(+) + NADH(2-) + Enzyme N6-(lipoyl)lysine <=> dihydrolipoylprotein + NAD(+) | intracellular | 1.8.1.4 | VC0395_A1988 or VC0395_A2215 or VC0395_A1672 or VC0395_A1673 or VC0395_A1989 or VC0395_A1990 | -
(S)-2-methylbutanoyl-CoA:enzyme N6-(dihydrolipoyl)lysine S-(2-methylbutanoyl)transferase | dihydrolipoylprotein + 2-methylbutanoyl-CoA <=> CoA + [Dihydrolipoyllysine-residue (2-methylpropanoyl)transferase] S-(2-methylbutanoyl)dihydrolipoyllysine | intracellular | 2.3.1.168 | VC0395_A1988 or VC0395_A2215 | -
R07604 | H(+) + [Dihydrolipoyllysine-residue (2-methylpropanoyl)transferase] S-(2-methylbutanoyl)dihydrolipoyllysine + Thiamine diphosphate <=> 2-Methyl-1-hydroxybutyl-TPP + Enzyme N6-(lipoyl)lysine | intracellular | 1.2.4.4 | VC0395_A1988 or VC0395_A2215 | -
R07603 | 2 H(+) + (S)-3-methyl-2-oxovalerate + Thiamine diphosphate <=> CO(2) + 2-Methyl-1-hydroxybutyl-TPP | intracellular | 1.2.4.4 | VC0395_A1988 or VC0395_A2215 | -
3-Hydroxy-2-methylpropanoate:NAD+ oxidoreductase | 3-hydroxy-2-isobutyrate + NAD(+) <=> H(+) + NADH(2-) + (S)-methylmalonate semialdehyde | intracellular | 1.1.1.31, 1.1.1.35 | VC0395_A0565 or VC0395_A2534 or VC0395_0123 | -
(S)-Methylmalonate semialdehyde:NAD+ oxidoreductase | H2O + NAD(+) + (S)-methylmalonate semialdehyde <=> 2 H(+) + NADH(2-) + methylmalonate(2-) | intracellular | 1.2.1.3 | VC0395_A0344 or VC0395_A1414 | -
L-leucine:NAD+ oxidoreductase (deaminating) | H(+) + NADH(2-) + NH4(+) + 4-methyl-2-oxopentanoate <=> L-leucine zwitterion + H2O + NAD(+) | intracellular | 1.4.1.9 | VC0395_A2490 | -
L-Leucine:2-oxoglutarate aminotransferase | 4-methyl-2-oxopentanoate + L-glutamate <=> L-leucine zwitterion + 2-oxoglutarate | intracellular | 2.6.1.42, 2.6.1.6, 2.6.1.67 | VC0395_A2490 or MetaCyc_GI4W_2527_MONOMER | -
L-Valine:2-oxoglutarate aminotransferase | 3-methyl-2-oxobutanoate + L-glutamate <=> L-valine zwitterion + 2-oxoglutarate | intracellular | 2.6.1.42, 2.6.1.6 | VC0395_A2490 or VC0395_A1563 or VC0395_A2500 or MetaCyc_GI4W_2527_MONOMER | -
L-Isoleucine:2-oxoglutarate aminotransferase | 2-oxoglutarate + L-isoleucine zwitterion <=> (S)-3-methyl-2-oxovalerate + L-glutamate | intracellular | 2.6.1.42, 2.6.1.67 | VC0395_A2490 or MetaCyc_GI4W_2527_MONOMER | -
L-Isoleucine:oxygen oxidoreductase (deaminating) | H2O + L-isoleucine zwitterion + dioxygen <=> NH4(+) + hydrogen peroxide + (S)-3-methyl-2-oxovalerate | intracellular | 1.4.3.2 | VC0395_A2490 | -
L-Valine:NAD+ oxidoreductase(deaminating) | H(+) + NADH(2-) + NH4(+) + 3-methyl-2-oxobutanoate <=> L-valine zwitterion + H2O + NAD(+) | intracellular | 1.4.1.23, 1.4.1.9 | VC0395_A1563 or VC0395_A2490 or VC0395_A2500 | -
(S)-3-Hydroxyisobutyryl-CoA hydro-lyase | H2O + methacrylyl-CoA <=> (S)-3-hydroxyisobutyryl-CoA | intracellular | 4.2.1.17 | VC0395_A0565 or VC0395_A2534 | -

Subsystem: Valine, leucine and isoleucine degradation